1196181.4 (emmamglass/PATHGENN): Pyruvate metabolism
Organism: Listeria monocytogenes serotype 1/2a str. 04-5457
13 reactions and 26 genes.
The model file names no subsystems; reactions are grouped by the subsystem or pathway that their identifiers have in BiGG, VMH, KEGG or MetaCyc, so a group may be only a fragment of its pathway.
Identifiers like ttk:TST_0095 are KEGG genes, often of other species, which seem to stand in for this genome's matching genes.

1. Glyoxalase Ii (rxn33079_c), EC 3.1.2.6
   (R)-S-Lactoylglutathione + H2O <=> D-Lactate + GSH + H+  (cytosol)
   Genes: ttk:TST_0095 or hals:D7D81_10885 or gsn:YC6258_03385 or asul:DFR86_10350 or haxi:HAALTHF_35130n or lmo:lmo2167 or myg:ASO20_01050 or phx:KGNDJEFE_00345

2. (R)-S-Lactoylglutathione methylglyoxal-lyase (isomerizing) (rxn38132_c), EC 4.4.1.5
   (R)-S-Lactoylglutathione <=> 2-Oxopropanal + GSH  (cytosol)
   Genes: lmf:LMOf2365_1111 or pod:PODO_20160 or lmn:LM5578_2070 or lmo:lmo0406 or lmon:LMOSLCC2376_1062 or lmn:LM5578_2371

3. 'malic' enzyme (rxn37872_c), EC 1.1.1.38, 1.1.1.39
   NAD + L-Malate <=> NADH + CO2 + Pyruvate  (cytosol)
   Genes: lmo:lmo1915

4. Pyruvate:oxygen 2-oxidoreductase (phosphorylating) (rxn00152_c), EC 1.2.3.3
   O2 + Phosphate + Pyruvate + H+ => Acetylphosphate + CO2 + H2O2  (cytosol)
   Genes: lmo:lmo0722

5. Acylphosphatase (rxn34196_c), EC 3.6.1.7
   H2O + Acetylphosphate => Phosphate + Acetate + H+  (cytosol)
   Genes: lmo:lmo1381

6. ATP:acetate adenylyltransferase (rxn32413_c), EC 6.2.1.1
   ATP + Acetate => Acetyl adenylate + PPi  (cytosol)
   Genes: lmn:LM5578_0140 or llm:llmg_0627

7. Acetyl Adenylate:Coa Acetyltransferase (rxn33484_c), EC 6.2.1.1
   CoA + Acetyl adenylate <=> AMP + Acetyl-CoA + H+  (cytosol)
   Genes: lmn:LM5578_0140 or llm:llmg_0627

8. Pyruvate Formate Lyase (rxn34258_c), EC 2.3.1.54
   CoA + Pyruvate <=> Acetyl-CoA + Formate  (cytosol)
   Genes: lmo:lmo1406 or lmo:lmo1917

9. Acetyl-CoA:propanoate CoA-transferase (rxn00677_c), EC 2.8.3.1
   Acetyl-CoA + Propionate <=> Acetate + Propionyl-CoA  (cytosol)
   Genes: lmn:LM5578_2375

10. Ppdk (rxn20655_c), EC 2.7.9.1
   ATP + Phosphate + Pyruvate => PPi + AMP + Phosphoenolpyruvate + 2 H+  (cytosol)
   Genes: lmn:LM5578_2069

11. NTP:pyruvate O2-phosphotransferase (rxn01667_c), EC 2.7.1.40
   NTP + Pyruvate <=> NDP + Phosphoenolpyruvate + H+  (cytosol)
   Genes: lmo:lmo1570

12. L-Lactate Dehydrogenase (Ferricytochrome) (rxn35452_c), EC 1.1.2.3
   2 Cytochrome c3+ + L-Lactate <=> Pyruvate + 2 H+ + 2 Cytochrome c2+  (cytosol)
   Genes: spiu:SPICUR_03650

13. ATP:pyruvate, water phosphotransferase (rxn33266_c), EC 2.7.9.2
   H2O + ATP + Pyruvate => Phosphate + AMP + Phosphoenolpyruvate + 3 H+  (cytosol)
   Genes: lmo:lmo0411